Peptidoglycan biosynthesis in Limosilactobacillus reuteri
Subsystem of Lactobacillus reuteri strain 121 (Tjmoutinho/Lactobacillus), a genome-scale metabolic model of Limosilactobacillus reuteri. It holds 7 reactions and 4 genes.
The model file names no subsystems; reactions are grouped by the subsystem or pathway that their identifiers have in BiGG, VMH, KEGG or MetaCyc, so a group may be only a fragment of its pathway.

reaction | equation | compartment | EC | gene rule | PMID
rxn02009_c: UDP-N-acetylmuramoyl-L-alanyl-D-glutamate:L-lysine gamma-ligase (ADP-forming) | ATP + L-Lysine + UDP-N-acetylmuramoyl-L-alanyl-D-glutamate <-> ADP + Phosphate + H+ + UDP-N-acetylmuramoyl-L-alanyl-D-glutamyl-L-lysine | cytosol | 6.3.2.7 | 1598_._276_._peg_._350 | -
rxn03901_c: Undecaprenyl-diphosphate phosphohydrolase | H2O + Bactoprenyl diphosphate -> Phosphate + 2 H+ + Undecaprenylphosphate | cytosol | 3.6.1.27 | - | -
rxn03903_c: UDPMurAc(oyl-L-Ala-D-gamma-Glu-L-Lys-D-Ala-D-Ala):undecaprenyl-phosphate phospho-N-acetylmuramoyl-pentapeptide-transferase | Undecaprenylphosphate + UDPMurAc(oyl-L-Ala-D-gamma-Glu-L-Lys-D-Ala-D-Ala) <-> UMP + MurAc(oyl-L-Ala-D-gamma-Glu-L-Lys-D-Ala-D-Ala)-diphospho- undecaprenol | cytosol | 2.7.8.13 | 1598_._276_._peg_._963 | -
rxn03904_c: UDP-N-acetylmuramoyl-L-alanyl-gamma-D-glutamyl-meso-2,6-diaminopimeloyl-D-alanyl-D-alanine:undecaprenyl-phosphate phospho-N-acetylmuramoyl-pentapeptide-transferase | Undecaprenylphosphate + UDP-N-acetylmuramoyl-L-alanyl-D-glutamyl-6-carboxy-L-lysyl-D-alanyl- D-alanine <-> UMP + Undecaprenyl-diphospho-N-acetylmuramoyl-L-alanyl-D-glutamyl-meso-2-6-diaminopimeloyl-D-alanyl-D-alanine | cytosol | 2.7.8.13 | 1598_._276_._peg_._963 | -
rxn03408_c: UDP-N-acetyl-D-glucosamine:undecaprenyl-diphospho-N-acetylmuramoyl-L-alanyl-gamma-D-glutamyl-meso-2,6-diaminopimeloyl-D-alanyl-D-alanine 4-beta-N-acetylglucosaminlytransferase | UDP-N-acetylglucosamine + Undecaprenyl-diphospho-N-acetylmuramoyl-L-alanyl-D-glutamyl-meso-2-6-diaminopimeloyl-D-alanyl-D-alanine <-> UDP + Undecaprenyl-diphospho-N-acetylmuramoyl--N-acetylglucosamine-L-ala-D-glu-meso-2-6-diaminopimeloyl-D-ala-D-ala | cytosol | 2.4.1.227 | 1598_._276_._peg_._961 | -
rxn03933_c: UDP-N-acetyl-D-glucosamine:N-acetyl-alpha-D-muramyl(oyl-L-Ala-gamma-D-Glu-L-Lys-D-Ala-D-Ala)-diphosphoundecaprenol 4-beta-N-acetylglucosaminlytransferase | UDP-N-acetylglucosamine + MurAc(oyl-L-Ala-D-gamma-Glu-L-Lys-D-Ala-D-Ala)-diphospho- undecaprenol <-> UDP + Undecaprenyl-diphospho-N-acetylmuramoyl-(N-acetylglucosamine)-L-alanyl-gamma-D-glutamyl-L-lysyl-D-alanyl-D-alanine | cytosol | 2.4.1.227 | 1598_._276_._peg_._961 | -
rxn03407_c: Undecaprenyl-diphospho-N-acetylmuramoyl-(N-acetylglucosamine)-L-alanyl-gamma-D-glutamyl-L-lysyl-D-alanyl-D-alanine:ammonia ligase (ADP-forming) | ATP + NH3 + Undecaprenyl-diphospho-N-acetylmuramoyl-(N-acetylglucosamine)-L-alanyl-gamma-D-glutamyl-L-lysyl-D-alanyl-D-alanine -> ADP + Phosphate + H+ + Undecaprenyl-diphospho-N-acetylmuramoyl-(N-acetylglucosamine)-L-alanyl-D-isoglutaminyl-L-lysyl-D-alanyl-D-alanine | cytosol | 6.3.5.- | 1598_._276_._peg_._358 | -

Genes: 1598_._276_._peg_._961, 1598_._276_._peg_._963, 1598_._276_._peg_._350, 1598_._276_._peg_._358